Selenocompound metabolism in Corynebacterium diphtheriae bv. mitis
Subsystem of 1806053.29 (emmamglass/Bacterial_Pathogens_GENRE_Database), a genome-scale metabolic model of Corynebacterium diphtheriae bv. mitis. It holds 7 reactions and 19 genes.
The model file names no subsystems; reactions are grouped by the subsystem or pathway that their identifiers have in BiGG, VMH, KEGG or MetaCyc, so a group may be only a fragment of its pathway.
The model names genes by KEGG entries, such as tsm:ASU32_13775. These are probably homologs, not this organism's own genes.

- Selenite + 3 NADPH + 4 H+ ⇌ Selenide + 3 H2O + 3 NADP in the cytosol. Hydrogen selenide:NADP+ oxidoreductase (EC 1.8.1.-, 1.8.1.9), encoded by tsm:ASU32_13775 or mste:MSTE_02679 or mthn:4412656_02447 or cdi:DIP2373 or tmar:MARIT_0467.
- Selenocysteine + AH2 ⇌ L-Alanine + Selenide + A in the cytosol. CHLREDRAFT_179884 aminotransferase-like protein [SP:A8JGE3_CHLRE] (EC 4.4.1.16), encoded by rvi:RVIR1_05940 or cds:CDC7B_1286 or rhj:HZY79_11435 or cuj:CUL131002_1183c.
- Methylselenic acid + 2 NADPH + 3 H+ ⇌ Methaneselenol + 2 H2O + 2 NADP in the cytosol. methaneselenol:NADP+ oxidoreductase (EC 1.8.1.9), encoded by tsm:ASU32_13775 or mste:MSTE_02679 or mthn:4412656_02447 or cdi:DIP2373 or tmar:MARIT_0467.
- Selenate + ATP ⇌ PPi + Adenylylselenate in the cytosol. ATP:selenate adenylyltransferase (EC 2.7.7.4), encoded by rpe:RPE_1761 or rpc:RPC_4017 or cad:Curi_c25190 or gak:X907_0578 or bsym:CIT39_26695 or bbt:BBta_6984.
- Selenocystathionine + H2O ⇌ NH3 + Pyruvate + Selenohomocysteine in the cytosol. Selenocystathionine L-homocysteine-lyase (deaminating) (EC 4.4.1.8), encoded by cdd:CDCE8392_1633.
- Selenohomocysteine + 5-Methyltetrahydropteroyltri-L-glutamate ⇌ Tetrahydropteroyltri-L-glutamate + Selenomethionine in the cytosol. 5-methyltetrahydropteroyltri-L-glutamate:L-selenohomocysteine Se-methyltransferase (EC 2.1.1.13, 2.1.1.14), encoded by cdi:DIP2167 or cdd:CDCE8392_1160.
- ATP + 2 H+ + Selenomethionine + tRNA(Met) ⇌ Selenomethionyl-tRNA(Met) + PPi + AMP in the cytosol. Selenomethionine:tRNAMet ligase (AMP-forming) (EC 6.1.1.10), encoded by cdp:CD241_0784.

Genes: tsm:ASU32_13775, mste:MSTE_02679, mthn:4412656_02447, cdi:DIP2373, tmar:MARIT_0467, rpe:RPE_1761, rpc:RPC_4017, cad:Curi_c25190, gak:X907_0578, bsym:CIT39_26695, bbt:BBta_6984, cdi:DIP2167, cdd:CDCE8392_1160, rvi:RVIR1_05940, cds:CDC7B_1286, rhj:HZY79_11435, cuj:CUL131002_1183c, cdp:CD241_0784, cdd:CDCE8392_1633